Lysine degradation in Actinomyces oris (metagenomic species pangenome msp_0437c)
Subsystem of Gut microbiome atlas model msp_0437c, a genome-scale metabolic model of Actinomyces oris (metagenomic species pangenome msp_0437c). It holds 4 reactions.
The model file names no subsystems; reactions are grouped by the subsystem or pathway that their identifiers have in BiGG, VMH, KEGG or MetaCyc, so a group may be only a fragment of its pathway.

1. L-Lysine carboxy-lyase (rxn00322), EC 4.1.1.18
   L-Lysine + H+ => CO2 + Cadaverine  (cytosol)

2. glutarate-semialdehyde:NAD+ oxidoreductase (rxn01729), EC 1.2.1.20
   H2O + NAD + 5-Oxopentanoate => NADH + 2 H+ + Glutarate  (cytosol)

3. 4-Trimethylammoniobutanal:NAD+ 1-oxidoreductase (rxn02350), EC 1.2.1.3, 1.2.1.47
   H2O + NAD + 4-Trimethylammoniobutanal => NADH + 2 H+ + gamma-butyrobetaine  (cytosol)

4. 5,10-Methylenetetrahydrofolate:glycine hydroxymethyltransferase (rxn02351), EC 2.1.2.1, 4.1.2.-
   Glycine + 4-Trimethylammoniobutanal <=> 3-Hydroxy-N6,N6,N6-trimethyl-L-lysine  (cytosol)